ecModel_batch (SysBioChalmers/EnzymeConstrained_humanModels): Fatty acid activation (endoplasmic reticular) (part 1 of 3)
Organism: Homo sapiens
438 reactions and 4 genes.

1. (arm)
   ATP + CoA + oleate => pmet_HMR_2959  (endoplasmic reticulum)
   Genes: ACSL4 or ACSL3 or ACSL1

2. (No1)
   0.0095785 prot_O60488 [extracellular] + pmet_HMR_2959 [endoplasmic reticulum] => AMP [endoplasmic reticulum] + oleoyl-CoA [endoplasmic reticulum] + PPi [endoplasmic reticulum]
   Genes: ACSL4

3. (No2)
   0.0095785 prot_O95573 [extracellular] + pmet_HMR_2959 [endoplasmic reticulum] => AMP [endoplasmic reticulum] + oleoyl-CoA [endoplasmic reticulum] + PPi [endoplasmic reticulum]
   Genes: ACSL3

4. (No3)
   0.0095785 prot_P33121 [extracellular] + pmet_HMR_2959 [endoplasmic reticulum] => AMP [endoplasmic reticulum] + oleoyl-CoA [endoplasmic reticulum] + PPi [endoplasmic reticulum]
   Genes: ACSL1

5. (arm)
   AMP + lauroyl-CoA + PPi => pmet_HMR_2942  (endoplasmic reticulum)
   Genes: ACSL4 or ACSL3 or ACSL1

6. (No1)
   0.00023148 prot_O60488 [extracellular] + pmet_HMR_2942 [endoplasmic reticulum] => ATP [endoplasmic reticulum] + CoA [endoplasmic reticulum] + lauric acid [endoplasmic reticulum]
   Genes: ACSL4

7. (reversible) (arm)
   ATP + CoA + lauric acid => pmet_HMR_2942_REV  (endoplasmic reticulum)
   Genes: ACSL4 or ACSL3 or ACSL1

8. (reversible) (No1)
   0.0095785 prot_O60488 [extracellular] + pmet_HMR_2942_REV [endoplasmic reticulum] => AMP [endoplasmic reticulum] + lauroyl-CoA [endoplasmic reticulum] + PPi [endoplasmic reticulum]
   Genes: ACSL4

9. (reversible) (No2)
   0.0095785 prot_O95573 [extracellular] + pmet_HMR_2942_REV [endoplasmic reticulum] => AMP [endoplasmic reticulum] + lauroyl-CoA [endoplasmic reticulum] + PPi [endoplasmic reticulum]
   Genes: ACSL3

10. (reversible) (No3)
   0.0095785 prot_P33121 [extracellular] + pmet_HMR_2942_REV [endoplasmic reticulum] => AMP [endoplasmic reticulum] + lauroyl-CoA [endoplasmic reticulum] + PPi [endoplasmic reticulum]
   Genes: ACSL1

11. (No2)
   0.00023148 prot_O95573 [extracellular] + pmet_HMR_2942 [endoplasmic reticulum] => ATP [endoplasmic reticulum] + CoA [endoplasmic reticulum] + lauric acid [endoplasmic reticulum]
   Genes: ACSL3

12. (No3)
   0.00023148 prot_P33121 [extracellular] + pmet_HMR_2942 [endoplasmic reticulum] => ATP [endoplasmic reticulum] + CoA [endoplasmic reticulum] + lauric acid [endoplasmic reticulum]
   Genes: ACSL1

13. (arm)
   AMP + PPi + tridecanoyl-CoA => pmet_HMR_2943  (endoplasmic reticulum)
   Genes: ACSL4 or ACSL3 or ACSL1

14. (No1)
   0.00023148 prot_O60488 [extracellular] + pmet_HMR_2943 [endoplasmic reticulum] => ATP [endoplasmic reticulum] + CoA [endoplasmic reticulum] + tridecylic acid [endoplasmic reticulum]
   Genes: ACSL4

15. (reversible) (arm)
   ATP + CoA + tridecylic acid => pmet_HMR_2943_REV  (endoplasmic reticulum)
   Genes: ACSL4 or ACSL3 or ACSL1

16. (reversible) (No1)
   0.0095785 prot_O60488 [extracellular] + pmet_HMR_2943_REV [endoplasmic reticulum] => AMP [endoplasmic reticulum] + PPi [endoplasmic reticulum] + tridecanoyl-CoA [endoplasmic reticulum]
   Genes: ACSL4

17. (reversible) (No2)
   0.0095785 prot_O95573 [extracellular] + pmet_HMR_2943_REV [endoplasmic reticulum] => AMP [endoplasmic reticulum] + PPi [endoplasmic reticulum] + tridecanoyl-CoA [endoplasmic reticulum]
   Genes: ACSL3

18. (reversible) (No3)
   0.0095785 prot_P33121 [extracellular] + pmet_HMR_2943_REV [endoplasmic reticulum] => AMP [endoplasmic reticulum] + PPi [endoplasmic reticulum] + tridecanoyl-CoA [endoplasmic reticulum]
   Genes: ACSL1

19. (No2)
   0.00023148 prot_O95573 [extracellular] + pmet_HMR_2943 [endoplasmic reticulum] => ATP [endoplasmic reticulum] + CoA [endoplasmic reticulum] + tridecylic acid [endoplasmic reticulum]
   Genes: ACSL3

20. (No3)
   0.00023148 prot_P33121 [extracellular] + pmet_HMR_2943 [endoplasmic reticulum] => ATP [endoplasmic reticulum] + CoA [endoplasmic reticulum] + tridecylic acid [endoplasmic reticulum]
   Genes: ACSL1

21. (arm)
   AMP + myristoyl-CoA + PPi => pmet_HMR_2944  (endoplasmic reticulum)
   Genes: ACSL4 or ACSL3 or ACSL1

22. (No1)
   0.00023148 prot_O60488 [extracellular] + pmet_HMR_2944 [endoplasmic reticulum] => ATP [endoplasmic reticulum] + CoA [endoplasmic reticulum] + myristic acid [endoplasmic reticulum]
   Genes: ACSL4

23. (reversible) (arm)
   ATP + CoA + myristic acid => pmet_HMR_2944_REV  (endoplasmic reticulum)
   Genes: ACSL4 or ACSL3 or ACSL1

24. (reversible) (No1)
   0.0095785 prot_O60488 [extracellular] + pmet_HMR_2944_REV [endoplasmic reticulum] => AMP [endoplasmic reticulum] + myristoyl-CoA [endoplasmic reticulum] + PPi [endoplasmic reticulum]
   Genes: ACSL4

25. (reversible) (No2)
   0.0095785 prot_O95573 [extracellular] + pmet_HMR_2944_REV [endoplasmic reticulum] => AMP [endoplasmic reticulum] + myristoyl-CoA [endoplasmic reticulum] + PPi [endoplasmic reticulum]
   Genes: ACSL3

26. (reversible) (No3)
   0.0095785 prot_P33121 [extracellular] + pmet_HMR_2944_REV [endoplasmic reticulum] => AMP [endoplasmic reticulum] + myristoyl-CoA [endoplasmic reticulum] + PPi [endoplasmic reticulum]
   Genes: ACSL1

27. (No2)
   0.00023148 prot_O95573 [extracellular] + pmet_HMR_2944 [endoplasmic reticulum] => ATP [endoplasmic reticulum] + CoA [endoplasmic reticulum] + myristic acid [endoplasmic reticulum]
   Genes: ACSL3

28. (No3)
   0.00023148 prot_P33121 [extracellular] + pmet_HMR_2944 [endoplasmic reticulum] => ATP [endoplasmic reticulum] + CoA [endoplasmic reticulum] + myristic acid [endoplasmic reticulum]
   Genes: ACSL1

29. (arm)
   5-tetradecenoyl-CoA + AMP + PPi => pmet_HMR_2945  (endoplasmic reticulum)
   Genes: ACSL4 or ACSL3 or ACSL1

30. (No1)
   0.00023148 prot_O60488 [extracellular] + pmet_HMR_2945 [endoplasmic reticulum] => ATP [endoplasmic reticulum] + CoA [endoplasmic reticulum] + physeteric acid [endoplasmic reticulum]
   Genes: ACSL4

31. (reversible) (arm)
   ATP + CoA + physeteric acid => pmet_HMR_2945_REV  (endoplasmic reticulum)
   Genes: ACSL4 or ACSL3 or ACSL1

32. (reversible) (No1)
   0.0095785 prot_O60488 [extracellular] + pmet_HMR_2945_REV [endoplasmic reticulum] => 5-tetradecenoyl-CoA [endoplasmic reticulum] + AMP [endoplasmic reticulum] + PPi [endoplasmic reticulum]
   Genes: ACSL4

33. (reversible) (No2)
   0.0095785 prot_O95573 [extracellular] + pmet_HMR_2945_REV [endoplasmic reticulum] => 5-tetradecenoyl-CoA [endoplasmic reticulum] + AMP [endoplasmic reticulum] + PPi [endoplasmic reticulum]
   Genes: ACSL3

34. (reversible) (No3)
   0.0095785 prot_P33121 [extracellular] + pmet_HMR_2945_REV [endoplasmic reticulum] => 5-tetradecenoyl-CoA [endoplasmic reticulum] + AMP [endoplasmic reticulum] + PPi [endoplasmic reticulum]
   Genes: ACSL1

35. (No2)
   0.00023148 prot_O95573 [extracellular] + pmet_HMR_2945 [endoplasmic reticulum] => ATP [endoplasmic reticulum] + CoA [endoplasmic reticulum] + physeteric acid [endoplasmic reticulum]
   Genes: ACSL3

36. (No3)
   0.00023148 prot_P33121 [extracellular] + pmet_HMR_2945 [endoplasmic reticulum] => ATP [endoplasmic reticulum] + CoA [endoplasmic reticulum] + physeteric acid [endoplasmic reticulum]
   Genes: ACSL1

37. (arm)
   (9E)-tetradecenoic acid + ATP + CoA => pmet_HMR_2946  (endoplasmic reticulum)
   Genes: ACSL4 or ACSL3 or ACSL1

38. (No1)
   0.0095785 prot_O60488 [extracellular] + pmet_HMR_2946 [endoplasmic reticulum] => (9E)-tetradecenoyl-CoA [endoplasmic reticulum] + AMP [endoplasmic reticulum] + PPi [endoplasmic reticulum]
   Genes: ACSL4

39. (reversible) (arm)
   (9E)-tetradecenoyl-CoA + AMP + PPi => pmet_HMR_2946_REV  (endoplasmic reticulum)
   Genes: ACSL4 or ACSL3 or ACSL1

40. (reversible) (No1)
   0.00023148 prot_O60488 [extracellular] + pmet_HMR_2946_REV [endoplasmic reticulum] => (9E)-tetradecenoic acid [endoplasmic reticulum] + ATP [endoplasmic reticulum] + CoA [endoplasmic reticulum]
   Genes: ACSL4

41. (reversible) (No2)
   0.00023148 prot_O95573 [extracellular] + pmet_HMR_2946_REV [endoplasmic reticulum] => (9E)-tetradecenoic acid [endoplasmic reticulum] + ATP [endoplasmic reticulum] + CoA [endoplasmic reticulum]
   Genes: ACSL3

42. (reversible) (No3)
   0.00023148 prot_P33121 [extracellular] + pmet_HMR_2946_REV [endoplasmic reticulum] => (9E)-tetradecenoic acid [endoplasmic reticulum] + ATP [endoplasmic reticulum] + CoA [endoplasmic reticulum]
   Genes: ACSL1

43. (No2)
   0.0095785 prot_O95573 [extracellular] + pmet_HMR_2946 [endoplasmic reticulum] => (9E)-tetradecenoyl-CoA [endoplasmic reticulum] + AMP [endoplasmic reticulum] + PPi [endoplasmic reticulum]
   Genes: ACSL3

44. (No3)
   0.0095785 prot_P33121 [extracellular] + pmet_HMR_2946 [endoplasmic reticulum] => (9E)-tetradecenoyl-CoA [endoplasmic reticulum] + AMP [endoplasmic reticulum] + PPi [endoplasmic reticulum]
   Genes: ACSL1

45. (arm)
   (7Z)-tetradecenoic acid + ATP + CoA => pmet_HMR_2947  (endoplasmic reticulum)
   Genes: ACSL4 or ACSL3 or ACSL1

46. (No1)
   0.0095785 prot_O60488 [extracellular] + pmet_HMR_2947 [endoplasmic reticulum] => (7Z)-tetradecenoyl-CoA [endoplasmic reticulum] + AMP [endoplasmic reticulum] + PPi [endoplasmic reticulum]
   Genes: ACSL4

47. (reversible) (arm)
   (7Z)-tetradecenoyl-CoA + AMP + PPi => pmet_HMR_2947_REV  (endoplasmic reticulum)
   Genes: ACSL4 or ACSL3 or ACSL1

48. (reversible) (No1)
   0.00023148 prot_O60488 [extracellular] + pmet_HMR_2947_REV [endoplasmic reticulum] => (7Z)-tetradecenoic acid [endoplasmic reticulum] + ATP [endoplasmic reticulum] + CoA [endoplasmic reticulum]
   Genes: ACSL4

49. (reversible) (No2)
   0.00023148 prot_O95573 [extracellular] + pmet_HMR_2947_REV [endoplasmic reticulum] => (7Z)-tetradecenoic acid [endoplasmic reticulum] + ATP [endoplasmic reticulum] + CoA [endoplasmic reticulum]
   Genes: ACSL3

50. (reversible) (No3)
   0.00023148 prot_P33121 [extracellular] + pmet_HMR_2947_REV [endoplasmic reticulum] => (7Z)-tetradecenoic acid [endoplasmic reticulum] + ATP [endoplasmic reticulum] + CoA [endoplasmic reticulum]
   Genes: ACSL1

51. (No2)
   0.0095785 prot_O95573 [extracellular] + pmet_HMR_2947 [endoplasmic reticulum] => (7Z)-tetradecenoyl-CoA [endoplasmic reticulum] + AMP [endoplasmic reticulum] + PPi [endoplasmic reticulum]
   Genes: ACSL3

52. (No3)
   0.0095785 prot_P33121 [extracellular] + pmet_HMR_2947 [endoplasmic reticulum] => (7Z)-tetradecenoyl-CoA [endoplasmic reticulum] + AMP [endoplasmic reticulum] + PPi [endoplasmic reticulum]
   Genes: ACSL1

53. (arm)
   AMP + pentadecanoyl-CoA + PPi => pmet_HMR_2948  (endoplasmic reticulum)
   Genes: ACSL4 or ACSL3 or ACSL1

54. (No1)
   0.00023148 prot_O60488 [extracellular] + pmet_HMR_2948 [endoplasmic reticulum] => ATP [endoplasmic reticulum] + CoA [endoplasmic reticulum] + pentadecylic acid [endoplasmic reticulum]
   Genes: ACSL4

55. (reversible) (arm)
   ATP + CoA + pentadecylic acid => pmet_HMR_2948_REV  (endoplasmic reticulum)
   Genes: ACSL4 or ACSL3 or ACSL1

56. (reversible) (No1)
   0.0095785 prot_O60488 [extracellular] + pmet_HMR_2948_REV [endoplasmic reticulum] => AMP [endoplasmic reticulum] + pentadecanoyl-CoA [endoplasmic reticulum] + PPi [endoplasmic reticulum]
   Genes: ACSL4

57. (reversible) (No2)
   0.0095785 prot_O95573 [extracellular] + pmet_HMR_2948_REV [endoplasmic reticulum] => AMP [endoplasmic reticulum] + pentadecanoyl-CoA [endoplasmic reticulum] + PPi [endoplasmic reticulum]
   Genes: ACSL3

58. (reversible) (No3)
   0.0095785 prot_P33121 [extracellular] + pmet_HMR_2948_REV [endoplasmic reticulum] => AMP [endoplasmic reticulum] + pentadecanoyl-CoA [endoplasmic reticulum] + PPi [endoplasmic reticulum]
   Genes: ACSL1

59. (No2)
   0.00023148 prot_O95573 [extracellular] + pmet_HMR_2948 [endoplasmic reticulum] => ATP [endoplasmic reticulum] + CoA [endoplasmic reticulum] + pentadecylic acid [endoplasmic reticulum]
   Genes: ACSL3

60. (No3)
   0.00023148 prot_P33121 [extracellular] + pmet_HMR_2948 [endoplasmic reticulum] => ATP [endoplasmic reticulum] + CoA [endoplasmic reticulum] + pentadecylic acid [endoplasmic reticulum]
   Genes: ACSL1

61. (arm)
   AMP + palmitoyl-CoA + PPi => pmet_HMR_2949  (endoplasmic reticulum)
   Genes: ACSL4 or ACSL3 or ACSL1

62. (No1)
   0.00023148 prot_O60488 [extracellular] + pmet_HMR_2949 [endoplasmic reticulum] => ATP [endoplasmic reticulum] + CoA [endoplasmic reticulum] + palmitate [endoplasmic reticulum]
   Genes: ACSL4

63. (reversible) (arm)
   ATP + CoA + palmitate => pmet_HMR_2949_REV  (endoplasmic reticulum)
   Genes: ACSL4 or ACSL3 or ACSL1

64. (reversible) (No1)
   0.0095785 prot_O60488 [extracellular] + pmet_HMR_2949_REV [endoplasmic reticulum] => AMP [endoplasmic reticulum] + palmitoyl-CoA [endoplasmic reticulum] + PPi [endoplasmic reticulum]
   Genes: ACSL4

65. (reversible) (No2)
   0.0095785 prot_O95573 [extracellular] + pmet_HMR_2949_REV [endoplasmic reticulum] => AMP [endoplasmic reticulum] + palmitoyl-CoA [endoplasmic reticulum] + PPi [endoplasmic reticulum]
   Genes: ACSL3

66. (reversible) (No3)
   0.0095785 prot_P33121 [extracellular] + pmet_HMR_2949_REV [endoplasmic reticulum] => AMP [endoplasmic reticulum] + palmitoyl-CoA [endoplasmic reticulum] + PPi [endoplasmic reticulum]
   Genes: ACSL1

67. (No2)
   0.00023148 prot_O95573 [extracellular] + pmet_HMR_2949 [endoplasmic reticulum] => ATP [endoplasmic reticulum] + CoA [endoplasmic reticulum] + palmitate [endoplasmic reticulum]
   Genes: ACSL3

68. (No3)
   0.00023148 prot_P33121 [extracellular] + pmet_HMR_2949 [endoplasmic reticulum] => ATP [endoplasmic reticulum] + CoA [endoplasmic reticulum] + palmitate [endoplasmic reticulum]
   Genes: ACSL1

69. (arm)
   7-hexadecenoyl-CoA + AMP + PPi => pmet_HMR_2951  (endoplasmic reticulum)
   Genes: ACSL4 or ACSL3 or ACSL1

70. (No1)
   0.00023148 prot_O60488 [extracellular] + pmet_HMR_2951 [endoplasmic reticulum] => 7-palmitoleic acid [endoplasmic reticulum] + ATP [endoplasmic reticulum] + CoA [endoplasmic reticulum]
   Genes: ACSL4

71. (reversible) (arm)
   7-palmitoleic acid + ATP + CoA => pmet_HMR_2951_REV  (endoplasmic reticulum)
   Genes: ACSL4 or ACSL3 or ACSL1

72. (reversible) (No1)
   0.0095785 prot_O60488 [extracellular] + pmet_HMR_2951_REV [endoplasmic reticulum] => 7-hexadecenoyl-CoA [endoplasmic reticulum] + AMP [endoplasmic reticulum] + PPi [endoplasmic reticulum]
   Genes: ACSL4

73. (reversible) (No2)
   0.0095785 prot_O95573 [extracellular] + pmet_HMR_2951_REV [endoplasmic reticulum] => 7-hexadecenoyl-CoA [endoplasmic reticulum] + AMP [endoplasmic reticulum] + PPi [endoplasmic reticulum]
   Genes: ACSL3

74. (reversible) (No3)
   0.0095785 prot_P33121 [extracellular] + pmet_HMR_2951_REV [endoplasmic reticulum] => 7-hexadecenoyl-CoA [endoplasmic reticulum] + AMP [endoplasmic reticulum] + PPi [endoplasmic reticulum]
   Genes: ACSL1

75. (No2)
   0.00023148 prot_O95573 [extracellular] + pmet_HMR_2951 [endoplasmic reticulum] => 7-palmitoleic acid [endoplasmic reticulum] + ATP [endoplasmic reticulum] + CoA [endoplasmic reticulum]
   Genes: ACSL3

76. (No3)
   0.00023148 prot_P33121 [extracellular] + pmet_HMR_2951 [endoplasmic reticulum] => 7-palmitoleic acid [endoplasmic reticulum] + ATP [endoplasmic reticulum] + CoA [endoplasmic reticulum]
   Genes: ACSL1

77. (arm)
   AMP + palmitoleoyl-CoA + PPi => pmet_HMR_2952  (endoplasmic reticulum)
   Genes: ACSL4 or ACSL3 or ACSL1

78. (No1)
   0.00023148 prot_O60488 [extracellular] + pmet_HMR_2952 [endoplasmic reticulum] => ATP [endoplasmic reticulum] + CoA [endoplasmic reticulum] + palmitolate [endoplasmic reticulum]
   Genes: ACSL4

79. (reversible) (arm)
   ATP + CoA + palmitolate => pmet_HMR_2952_REV  (endoplasmic reticulum)
   Genes: ACSL4 or ACSL3 or ACSL1

80. (reversible) (No1)
   0.0095785 prot_O60488 [extracellular] + pmet_HMR_2952_REV [endoplasmic reticulum] => AMP [endoplasmic reticulum] + palmitoleoyl-CoA [endoplasmic reticulum] + PPi [endoplasmic reticulum]
   Genes: ACSL4

81. (reversible) (No2)
   0.0095785 prot_O95573 [extracellular] + pmet_HMR_2952_REV [endoplasmic reticulum] => AMP [endoplasmic reticulum] + palmitoleoyl-CoA [endoplasmic reticulum] + PPi [endoplasmic reticulum]
   Genes: ACSL3

82. (reversible) (No3)
   0.0095785 prot_P33121 [extracellular] + pmet_HMR_2952_REV [endoplasmic reticulum] => AMP [endoplasmic reticulum] + palmitoleoyl-CoA [endoplasmic reticulum] + PPi [endoplasmic reticulum]
   Genes: ACSL1

83. (No2)
   0.00023148 prot_O95573 [extracellular] + pmet_HMR_2952 [endoplasmic reticulum] => ATP [endoplasmic reticulum] + CoA [endoplasmic reticulum] + palmitolate [endoplasmic reticulum]
   Genes: ACSL3

84. (No3)
   0.00023148 prot_P33121 [extracellular] + pmet_HMR_2952 [endoplasmic reticulum] => ATP [endoplasmic reticulum] + CoA [endoplasmic reticulum] + palmitolate [endoplasmic reticulum]
   Genes: ACSL1

85. (arm)
   AMP + heptadecanoyl-CoA + PPi => pmet_HMR_2954  (endoplasmic reticulum)
   Genes: ACSL4 or ACSL3 or ACSL1

86. (No1)
   0.00023148 prot_O60488 [extracellular] + pmet_HMR_2954 [endoplasmic reticulum] => ATP [endoplasmic reticulum] + CoA [endoplasmic reticulum] + margaric acid [endoplasmic reticulum]
   Genes: ACSL4

87. (reversible) (arm)
   ATP + CoA + margaric acid => pmet_HMR_2954_REV  (endoplasmic reticulum)
   Genes: ACSL4 or ACSL3 or ACSL1

88. (reversible) (No1)
   0.0095785 prot_O60488 [extracellular] + pmet_HMR_2954_REV [endoplasmic reticulum] => AMP [endoplasmic reticulum] + heptadecanoyl-CoA [endoplasmic reticulum] + PPi [endoplasmic reticulum]
   Genes: ACSL4

89. (reversible) (No2)
   0.0095785 prot_O95573 [extracellular] + pmet_HMR_2954_REV [endoplasmic reticulum] => AMP [endoplasmic reticulum] + heptadecanoyl-CoA [endoplasmic reticulum] + PPi [endoplasmic reticulum]
   Genes: ACSL3

90. (reversible) (No3)
   0.0095785 prot_P33121 [extracellular] + pmet_HMR_2954_REV [endoplasmic reticulum] => AMP [endoplasmic reticulum] + heptadecanoyl-CoA [endoplasmic reticulum] + PPi [endoplasmic reticulum]
   Genes: ACSL1

91. (No2)
   0.00023148 prot_O95573 [extracellular] + pmet_HMR_2954 [endoplasmic reticulum] => ATP [endoplasmic reticulum] + CoA [endoplasmic reticulum] + margaric acid [endoplasmic reticulum]
   Genes: ACSL3

92. (No3)
   0.00023148 prot_P33121 [extracellular] + pmet_HMR_2954 [endoplasmic reticulum] => ATP [endoplasmic reticulum] + CoA [endoplasmic reticulum] + margaric acid [endoplasmic reticulum]
   Genes: ACSL1

93. (arm)
   (10Z)-heptadecenoic acid + ATP + CoA => pmet_HMR_2955  (endoplasmic reticulum)
   Genes: ACSL4 or ACSL3 or ACSL1

94. (No1)
   0.0095785 prot_O60488 [extracellular] + pmet_HMR_2955 [endoplasmic reticulum] => (10Z)-heptadecenoyl-CoA [endoplasmic reticulum] + AMP [endoplasmic reticulum] + PPi [endoplasmic reticulum]
   Genes: ACSL4

95. (reversible) (arm)
   (10Z)-heptadecenoyl-CoA + AMP + PPi => pmet_HMR_2955_REV  (endoplasmic reticulum)
   Genes: ACSL4 or ACSL3 or ACSL1

96. (reversible) (No1)
   0.00023148 prot_O60488 [extracellular] + pmet_HMR_2955_REV [endoplasmic reticulum] => (10Z)-heptadecenoic acid [endoplasmic reticulum] + ATP [endoplasmic reticulum] + CoA [endoplasmic reticulum]
   Genes: ACSL4

97. (reversible) (No2)
   0.00023148 prot_O95573 [extracellular] + pmet_HMR_2955_REV [endoplasmic reticulum] => (10Z)-heptadecenoic acid [endoplasmic reticulum] + ATP [endoplasmic reticulum] + CoA [endoplasmic reticulum]
   Genes: ACSL3

98. (reversible) (No3)
   0.00023148 prot_P33121 [extracellular] + pmet_HMR_2955_REV [endoplasmic reticulum] => (10Z)-heptadecenoic acid [endoplasmic reticulum] + ATP [endoplasmic reticulum] + CoA [endoplasmic reticulum]
   Genes: ACSL1

99. (No2)
   0.0095785 prot_O95573 [extracellular] + pmet_HMR_2955 [endoplasmic reticulum] => (10Z)-heptadecenoyl-CoA [endoplasmic reticulum] + AMP [endoplasmic reticulum] + PPi [endoplasmic reticulum]
   Genes: ACSL3

100. (No3)
   0.0095785 prot_P33121 [extracellular] + pmet_HMR_2955 [endoplasmic reticulum] => (10Z)-heptadecenoyl-CoA [endoplasmic reticulum] + AMP [endoplasmic reticulum] + PPi [endoplasmic reticulum]
   Genes: ACSL1

101. (arm)
   9-heptadecenoyl-CoA + AMP + PPi => pmet_HMR_2956  (endoplasmic reticulum)
   Genes: ACSL4 or ACSL3 or ACSL1

102. (No1)
   0.00023148 prot_O60488 [extracellular] + pmet_HMR_2956 [endoplasmic reticulum] => 9-heptadecylenic acid [endoplasmic reticulum] + ATP [endoplasmic reticulum] + CoA [endoplasmic reticulum]
   Genes: ACSL4

103. (reversible) (arm)
   9-heptadecylenic acid + ATP + CoA => pmet_HMR_2956_REV  (endoplasmic reticulum)
   Genes: ACSL4 or ACSL3 or ACSL1

104. (reversible) (No1)
   0.0095785 prot_O60488 [extracellular] + pmet_HMR_2956_REV [endoplasmic reticulum] => 9-heptadecenoyl-CoA [endoplasmic reticulum] + AMP [endoplasmic reticulum] + PPi [endoplasmic reticulum]
   Genes: ACSL4

105. (reversible) (No2)
   0.0095785 prot_O95573 [extracellular] + pmet_HMR_2956_REV [endoplasmic reticulum] => 9-heptadecenoyl-CoA [endoplasmic reticulum] + AMP [endoplasmic reticulum] + PPi [endoplasmic reticulum]
   Genes: ACSL3

106. (reversible) (No3)
   0.0095785 prot_P33121 [extracellular] + pmet_HMR_2956_REV [endoplasmic reticulum] => 9-heptadecenoyl-CoA [endoplasmic reticulum] + AMP [endoplasmic reticulum] + PPi [endoplasmic reticulum]
   Genes: ACSL1

107. (No2)
   0.00023148 prot_O95573 [extracellular] + pmet_HMR_2956 [endoplasmic reticulum] => 9-heptadecylenic acid [endoplasmic reticulum] + ATP [endoplasmic reticulum] + CoA [endoplasmic reticulum]
   Genes: ACSL3

108. (No3)
   0.00023148 prot_P33121 [extracellular] + pmet_HMR_2956 [endoplasmic reticulum] => 9-heptadecylenic acid [endoplasmic reticulum] + ATP [endoplasmic reticulum] + CoA [endoplasmic reticulum]
   Genes: ACSL1

109. (arm)
   AMP + PPi + stearoyl-CoA => pmet_HMR_2957  (endoplasmic reticulum)
   Genes: ACSL4 or ACOT2 or ACSL3 or ACSL1

110. (No1)
   0.00023148 prot_O60488 [extracellular] + pmet_HMR_2957 [endoplasmic reticulum] => ATP [endoplasmic reticulum] + CoA [endoplasmic reticulum] + stearate [endoplasmic reticulum]
   Genes: ACSL4

111. (reversible) (arm)
   ATP + CoA + stearate => pmet_HMR_2957_REV  (endoplasmic reticulum)
   Genes: ACSL4 or ACOT2 or ACSL3 or ACSL1

112. (reversible) (No1)
   0.0095785 prot_O60488 [extracellular] + pmet_HMR_2957_REV [endoplasmic reticulum] => AMP [endoplasmic reticulum] + PPi [endoplasmic reticulum] + stearoyl-CoA [endoplasmic reticulum]
   Genes: ACSL4

113. (reversible) (No2)
   8.4175e-07 prot_P49753 [extracellular] + pmet_HMR_2957_REV [endoplasmic reticulum] => AMP [endoplasmic reticulum] + PPi [endoplasmic reticulum] + stearoyl-CoA [endoplasmic reticulum]
   Genes: ACOT2

114. (reversible) (No3)
   0.0095785 prot_O95573 [extracellular] + pmet_HMR_2957_REV [endoplasmic reticulum] => AMP [endoplasmic reticulum] + PPi [endoplasmic reticulum] + stearoyl-CoA [endoplasmic reticulum]
   Genes: ACSL3

115. (reversible) (No4)
   0.0095785 prot_P33121 [extracellular] + pmet_HMR_2957_REV [endoplasmic reticulum] => AMP [endoplasmic reticulum] + PPi [endoplasmic reticulum] + stearoyl-CoA [endoplasmic reticulum]
   Genes: ACSL1

116. (No2)
   0.01462 prot_P49753 [extracellular] + pmet_HMR_2957 [endoplasmic reticulum] => ATP [endoplasmic reticulum] + CoA [endoplasmic reticulum] + stearate [endoplasmic reticulum]
   Genes: ACOT2

117. (No3)
   0.00023148 prot_O95573 [extracellular] + pmet_HMR_2957 [endoplasmic reticulum] => ATP [endoplasmic reticulum] + CoA [endoplasmic reticulum] + stearate [endoplasmic reticulum]
   Genes: ACSL3

118. (No4)
   0.00023148 prot_P33121 [extracellular] + pmet_HMR_2957 [endoplasmic reticulum] => ATP [endoplasmic reticulum] + CoA [endoplasmic reticulum] + stearate [endoplasmic reticulum]
   Genes: ACSL1

119. (arm)
   (9E)-octadecenoyl-CoA + AMP + PPi => pmet_HMR_2961  (endoplasmic reticulum)
   Genes: ACSL4 or ACSL3 or ACSL1

120. (No1)
   0.00023148 prot_O60488 [extracellular] + pmet_HMR_2961 [endoplasmic reticulum] => ATP [endoplasmic reticulum] + CoA [endoplasmic reticulum] + elaidate [endoplasmic reticulum]
   Genes: ACSL4

121. (reversible) (arm)
   ATP + CoA + elaidate => pmet_HMR_2961_REV  (endoplasmic reticulum)
   Genes: ACSL4 or ACSL3 or ACSL1

122. (reversible) (No1)
   0.0095785 prot_O60488 [extracellular] + pmet_HMR_2961_REV [endoplasmic reticulum] => (9E)-octadecenoyl-CoA [endoplasmic reticulum] + AMP [endoplasmic reticulum] + PPi [endoplasmic reticulum]
   Genes: ACSL4

123. (reversible) (No2)
   0.0095785 prot_O95573 [extracellular] + pmet_HMR_2961_REV [endoplasmic reticulum] => (9E)-octadecenoyl-CoA [endoplasmic reticulum] + AMP [endoplasmic reticulum] + PPi [endoplasmic reticulum]
   Genes: ACSL3

124. (reversible) (No3)
   0.0095785 prot_P33121 [extracellular] + pmet_HMR_2961_REV [endoplasmic reticulum] => (9E)-octadecenoyl-CoA [endoplasmic reticulum] + AMP [endoplasmic reticulum] + PPi [endoplasmic reticulum]
   Genes: ACSL1

125. (No2)
   0.00023148 prot_O95573 [extracellular] + pmet_HMR_2961 [endoplasmic reticulum] => ATP [endoplasmic reticulum] + CoA [endoplasmic reticulum] + elaidate [endoplasmic reticulum]
   Genes: ACSL3

126. (No3)
   0.00023148 prot_P33121 [extracellular] + pmet_HMR_2961 [endoplasmic reticulum] => ATP [endoplasmic reticulum] + CoA [endoplasmic reticulum] + elaidate [endoplasmic reticulum]
   Genes: ACSL1

127. (arm)
   (13Z)-octadecenoic acid + ATP + CoA => pmet_HMR_2962  (endoplasmic reticulum)
   Genes: ACSL4 or ACSL3 or ACSL1

128. (No1)
   0.0095785 prot_O60488 [extracellular] + pmet_HMR_2962 [endoplasmic reticulum] => (13Z)-octadecenoyl-CoA [endoplasmic reticulum] + AMP [endoplasmic reticulum] + PPi [endoplasmic reticulum]
   Genes: ACSL4

129. (reversible) (arm)
   (13Z)-octadecenoyl-CoA + AMP + PPi => pmet_HMR_2962_REV  (endoplasmic reticulum)
   Genes: ACSL4 or ACSL3 or ACSL1

130. (reversible) (No1)
   0.00023148 prot_O60488 [extracellular] + pmet_HMR_2962_REV [endoplasmic reticulum] => (13Z)-octadecenoic acid [endoplasmic reticulum] + ATP [endoplasmic reticulum] + CoA [endoplasmic reticulum]
   Genes: ACSL4

131. (reversible) (No2)
   0.00023148 prot_O95573 [extracellular] + pmet_HMR_2962_REV [endoplasmic reticulum] => (13Z)-octadecenoic acid [endoplasmic reticulum] + ATP [endoplasmic reticulum] + CoA [endoplasmic reticulum]
   Genes: ACSL3

132. (reversible) (No3)
   0.00023148 prot_P33121 [extracellular] + pmet_HMR_2962_REV [endoplasmic reticulum] => (13Z)-octadecenoic acid [endoplasmic reticulum] + ATP [endoplasmic reticulum] + CoA [endoplasmic reticulum]
   Genes: ACSL1

133. (No2)
   0.0095785 prot_O95573 [extracellular] + pmet_HMR_2962 [endoplasmic reticulum] => (13Z)-octadecenoyl-CoA [endoplasmic reticulum] + AMP [endoplasmic reticulum] + PPi [endoplasmic reticulum]
   Genes: ACSL3

134. (No3)
   0.0095785 prot_P33121 [extracellular] + pmet_HMR_2962 [endoplasmic reticulum] => (13Z)-octadecenoyl-CoA [endoplasmic reticulum] + AMP [endoplasmic reticulum] + PPi [endoplasmic reticulum]
   Genes: ACSL1

135. (arm)
   AMP + cis-vaccenoyl-CoA + PPi => pmet_HMR_2963  (endoplasmic reticulum)
   Genes: ACSL4 or ACSL3 or ACSL1

136. (No1)
   0.00023148 prot_O60488 [extracellular] + pmet_HMR_2963 [endoplasmic reticulum] => ATP [endoplasmic reticulum] + cis-vaccenic acid [endoplasmic reticulum] + CoA [endoplasmic reticulum]
   Genes: ACSL4

137. (reversible) (arm)
   ATP + cis-vaccenic acid + CoA => pmet_HMR_2963_REV  (endoplasmic reticulum)
   Genes: ACSL4 or ACSL3 or ACSL1

138. (reversible) (No1)
   0.0095785 prot_O60488 [extracellular] + pmet_HMR_2963_REV [endoplasmic reticulum] => AMP [endoplasmic reticulum] + cis-vaccenoyl-CoA [endoplasmic reticulum] + PPi [endoplasmic reticulum]
   Genes: ACSL4

139. (reversible) (No2)
   0.0095785 prot_O95573 [extracellular] + pmet_HMR_2963_REV [endoplasmic reticulum] => AMP [endoplasmic reticulum] + cis-vaccenoyl-CoA [endoplasmic reticulum] + PPi [endoplasmic reticulum]
   Genes: ACSL3

140. (reversible) (No3)
   0.0095785 prot_P33121 [extracellular] + pmet_HMR_2963_REV [endoplasmic reticulum] => AMP [endoplasmic reticulum] + cis-vaccenoyl-CoA [endoplasmic reticulum] + PPi [endoplasmic reticulum]
   Genes: ACSL1

141. (No2)
   0.00023148 prot_O95573 [extracellular] + pmet_HMR_2963 [endoplasmic reticulum] => ATP [endoplasmic reticulum] + cis-vaccenic acid [endoplasmic reticulum] + CoA [endoplasmic reticulum]
   Genes: ACSL3

142. (No3)
   0.00023148 prot_P33121 [extracellular] + pmet_HMR_2963 [endoplasmic reticulum] => ATP [endoplasmic reticulum] + cis-vaccenic acid [endoplasmic reticulum] + CoA [endoplasmic reticulum]
   Genes: ACSL1

143. (arm)
   (6Z,9Z)-octadecadienoic acid + ATP + CoA => pmet_HMR_2964  (endoplasmic reticulum)
   Genes: ACSL4 or ACSL3 or ACSL1

144. (No1)
   0.0095785 prot_O60488 [extracellular] + pmet_HMR_2964 [endoplasmic reticulum] => (6Z,9Z)-octadecadienoyl-CoA [endoplasmic reticulum] + AMP [endoplasmic reticulum] + PPi [endoplasmic reticulum]
   Genes: ACSL4

145. (reversible) (arm)
   (6Z,9Z)-octadecadienoyl-CoA + AMP + PPi => pmet_HMR_2964_REV  (endoplasmic reticulum)
   Genes: ACSL4 or ACSL3 or ACSL1

146. (reversible) (No1)
   0.00023148 prot_O60488 [extracellular] + pmet_HMR_2964_REV [endoplasmic reticulum] => (6Z,9Z)-octadecadienoic acid [endoplasmic reticulum] + ATP [endoplasmic reticulum] + CoA [endoplasmic reticulum]
   Genes: ACSL4

147. (reversible) (No2)
   0.00023148 prot_O95573 [extracellular] + pmet_HMR_2964_REV [endoplasmic reticulum] => (6Z,9Z)-octadecadienoic acid [endoplasmic reticulum] + ATP [endoplasmic reticulum] + CoA [endoplasmic reticulum]
   Genes: ACSL3

148. (reversible) (No3)
   0.00023148 prot_P33121 [extracellular] + pmet_HMR_2964_REV [endoplasmic reticulum] => (6Z,9Z)-octadecadienoic acid [endoplasmic reticulum] + ATP [endoplasmic reticulum] + CoA [endoplasmic reticulum]
   Genes: ACSL1

149. (No2)
   0.0095785 prot_O95573 [extracellular] + pmet_HMR_2964 [endoplasmic reticulum] => (6Z,9Z)-octadecadienoyl-CoA [endoplasmic reticulum] + AMP [endoplasmic reticulum] + PPi [endoplasmic reticulum]
   Genes: ACSL3